Path2Models BMID000000142728: Lipopolysaccharide biosynthesis
Organism: Mycobacterium chubuense (strain NBB4)
1 reaction and 1 gene.
The model assigns no subsystems; reactions are grouped by the KEGG pathway of their KEGG reaction, so a group may be only a fragment of its pathway. Arrows are two-way because the pipeline did not curate directions.

1. R05146, EC 2.3.1.-
   (KDO)2-(lauroyl)-lipid IVA + holo-[acyl-carrier protein] <=> a dodecanoyl-[acp] + (KDO)2-lipid IVA  (intracellular)
   Genes: Mycch_2288
   KEGG R05146